1163743.3 (emmamglass/PATHGENN): Exchange and demand reactions
Organism: Helicobacter pylori HUP-B14
54 reactions.

Boundary reactions, extracellular, both ways: BIOT; Citrulline; 2-Oxoglutarate; Oxalate; L-Histidine; L-Cysteine; Oxaloacetate; Adenosine; L-Proline; Tetrathionate; Phosphate; N2; PAN; L-Threonine; Nicotinamide; Thiamin; Nitrate; Cl-; Guanosine; K+; Deoxycytidine; Fe2+; Mn2+; L-Alanine; Riboflavin; L-Phenylalanine; Co2+; L-Tryptophan; Citrate; L-Asparagine; D-Fructose; Na+; L-Methionine; Ca2+; Pyridoxol; L-Leucine; L-Tyrosine; L-Valine; Mg; Folate; H+; H2O; Nitrite; Menaquinol 8; L-Arginine; L-Aspartate; L-Glutamine; L-Glutamate; Glycine; L-Isoleucine; L-Lysine; L-Serine; D-Glucose.
Boundary reactions, cytosol, leaves the system: Biomass.